One subsystem of 213.62 (emmamglass/PATHGENN), a genome-scale metabolic model of Helicobacter cinaedi: 6 reactions and 6 genes.
The model file names no subsystems; reactions are grouped by the subsystem or pathway that their identifiers have in BiGG, VMH, KEGG or MetaCyc, so a group may be only a fragment of its pathway.
Gene identifiers with a prefix, such as byl:A4V09_14840, appear to be sequence matches in KEGG and can belong to other species.

1. carbon-monoxide,water:ferredoxin oxidoreductase, EC 1.2.7.4
   Reducedferredoxin + CO2 + 3 H+ <=> CO + Oxidizedferredoxin + H2O  (cytosol)
   Genes: byl:A4V09_14840

2. Fructose-Bisphosphate Aldolase, Putative, EC 4.1.2.13
   Glycerone-phosphate + Glyceraldehyde3-phosphate <=> D-fructose-1,6-bisphosphate  (cytosol)
   Genes: hcp:HCN_1226

3. Fructose-1,6-Bisphosphatase, Putative / D-Fructose-1,6-Bisphosphate 1-Phosphohydrolase, Putative / Fbpase, Putative, EC 3.1.3.11
   D-fructose-1,6-bisphosphate + H2O <=> D-fructose-6-phosphate + Phosphate  (cytosol)
   Genes: hcp:HCN_0423

4. 5,10-methylenetetrahydromethanopterin:glycine hydroxymethyltransferase, EC 2.1.2.-, 2.1.2.1
   H4MPT + L-Serine <=> 5,10-Methylenetetrahydromethanopterin + H2O + Glycine  (cytosol)
   Genes: hcp:HCN_0859

5. Formate dehydrogenase (NADP+), EC 1.17.1.10, 1.2.1.43
   NADP + Formate => NADPH + CO2  (cytosol)
   Genes: gem:GM21_0673

6. Hydrogen:Coenzyme F420 Oxidoreductase, EC 1.12.98.1
   Coenzyme F420 + H+ + H2 <=> Reduced coenzyme F420  (cytosol)
   Genes: mok:Metok_0179

Subsystem: Methane metabolism